Butirosin and neomycin biosynthesis in Prochlorococcus marinus (strain NATL2A)
Subsystem of Path2Models BMID000000140928, a genome-scale metabolic model of Prochlorococcus marinus (strain NATL2A). It holds 1 reaction and 1 gene.
The model assigns no subsystems; reactions are grouped by the KEGG pathway of their KEGG reaction, so a group may be only a fragment of its pathway. Arrows are two-way because the pipeline did not curate directions.

reaction | equation | compartment | EC | gene rule | PMID
ATP:D-glucose 6-phosphotransferase | H(+) + beta-D-glucose 6-phosphate(2-) + ADP ⇌ ATP + D-glucopyranose | intracellular | 2.7.1.1, 2.7.1.2 | PMN2A_0032 | -